Glycerophospholipid metabolism in Prochlorococcus marinus (strain MIT 9301)
Subsystem of Path2Models BMID000000141747, a genome-scale metabolic model of Prochlorococcus marinus (strain MIT 9301). It holds 7 reactions and 6 genes.
The model assigns no subsystems; reactions are grouped by the KEGG pathway of their KEGG reaction, so a group may be only a fragment of its pathway. Arrows are two-way because the pipeline did not curate directions.

reaction | equation | compartment | EC | gene rule | PMID
MNXR1099_i: CDP-diacylglycerol:sn-glycerol-3-phosphate 3-phosphatidyltransferase | H(+) + CMP + 3-(3-sn-phosphatidyl)-sn-glycerol 1-phosphate <-> a CDP-diacylglycerol + sn-glycerol 3-phosphate(2-) | intracellular | 2.7.8.5 | P9301_08591 | -
MNXR5890_i: CTP:phosphatidate cytidyltransferase | H(+) + diphosphate(3-) + a CDP-diacylglycerol <-> H(+) + a 1,2-diacylglycerol-3-phosphate + CTP(3-) | intracellular | 2.7.7.41 | P9301_11921 | -
MNXR7806_i: acyl-CoA:1-acyl-sn-glycerol-3-phosphate 2-O-acyltransferase | a 1,2-diacylglycerol-3-phosphate + CoA <-> 1-acyl-sn-glycerol 3-phosphate + acyl-CoA | intracellular | 2.3.1.51 | P9301_01571 | -
MNXR6027_i: acyl-CoA:sn-glycerol-3-phosphate 1-O-acyltransferase | CoA + 1-acyl-sn-glycerol 3-phosphate <-> acyl-CoA + sn-glycerol 3-phosphate(2-) | intracellular | 2.3.1.15 | P9301_01541 or P9301_15131 | -
MNXR1417_i: ATP:1,2-diacylglycerol 3-phosphotransferase | H(+) + a 1,2-diacylglycerol-3-phosphate + ADP <-> ATP + 1,2-diacyl-sn-glycerol | intracellular | 2.7.1.107 | P9301_02031 | -
MNXR4097_i: 1,2-diacyl-sn-glycerol 3-phosphate phosphohydrolase | 1,2-diacyl-sn-glycerol + phosphate <-> a 1,2-diacylglycerol-3-phosphate + H2O | intracellular | 3.1.3.4, 3.1.3.81 | P9301_02031 | -
MNXR61271_i: CTP:1,2-diacyl-sn-glycerol 3-phosphotransferase | H(+) + a 1,2-diacylglycerol-3-phosphate + CDP <-> 1,2-diacyl-sn-glycerol + CTP(3-) | intracellular | 2.7.1.174 | P9301_02031 | -

Genes: P9301_01571, P9301_01541, P9301_15131, P9301_02031, P9301_11921, P9301_08591